One subsystem of Lactobacillus paracasei strain RI-194 (Tjmoutinho/Lactobacillus), a genome-scale metabolic model of Lacticaseibacillus paracasei: 3 reactions and 4 genes.
The model file names no subsystems; reactions are grouped by the subsystem or pathway that their identifiers have in BiGG, VMH, KEGG or MetaCyc, so a group may be only a fragment of its pathway.

1. galactarate hydro-lyase (5-dehydro-4-deoxy-D-glucarate-forming), EC 4.2.1.42
   D-Mucic acid -> H2O + 5-Dehydro-4-deoxy-D-glucarate  (cytosol)
   Genes: 1597__SBML_DOTkSBML_DOT__peg_._2785 or 1597__SBML_DOTkSBML_DOT__peg_._2993

2. L-ascorbate 6-phosphate lactonase, EC 3.1.1.-
   H2O + L-Ascorbate 6-phosphate -> 3-keto-L-gulonate-6-phosphate  (cytosol)
   Genes: 1597__SBML_DOTkSBML_DOT__peg_._3109

3. rxn07493, EC 2.7.7.-, 2.7.7.69
   Phosphate + H+ + GDP-L-galactose <-> GDP + L-Galactose 1-phosphate  (cytosol)
   Genes: 1597__SBML_DOTkSBML_DOT__peg_._2134

Genes: 1597__SBML_DOTkSBML_DOT__peg_._2785, 1597__SBML_DOTkSBML_DOT__peg_._2993, 1597__SBML_DOTkSBML_DOT__peg_._3109, 1597__SBML_DOTkSBML_DOT__peg_._2134

Subsystem: Ascorbate and aldarate metabolism